Cardiolipin Biosynthesis CL(12:0/17:0/a-17:0/i-17:0) (SMP0265383)

Organism: Mus musculus
Category: Metabolite Pathway / Metabolic

Description:
Cardiolipin (CL) is an important component of the inner mitochondrial membrane where it constitutes about 20% of the total lipid composition. It is essential for the optimal function of numerous enzymes that are involved in mitochondrial energy metabolism (Wikipedia). Cardiolipin biosynthesis occurs mainly in the mitochondria, but there also exists an alternative synthesis route for CDP-diacylglycerol that takes place in the endoplasmic reticulum. This second route may supplement this pathway. All membrane-localized enzymes are coloured dark green in the image. First, dihydroxyacetone phosphate (or glycerone phosphate) from glycolysis is used by the cytosolic enzyme glycerol-3-phosphate dehydrogenase [NAD(+)] to synthesize sn-glycerol 3-phosphate. Second, the mitochondrial outer membrane enzyme glycerol-3-phosphate acyltransferase esterifies an acyl-group to the sn-1 position of sn-glycerol 3-phosphate to form 1-acyl-sn-glycerol 3-phosphate (lysophosphatidic acid or LPA). Third, the enzyme 1-acyl-sn-glycerol-3-phosphate acyltransferase converts LPA into phosphatidic acid (PA or 1,2-diacyl-sn-glycerol 3-phosphate) by esterifying an acyl-group to the sn-2 position of the glycerol backbone. PA is then transferred to the inner mitochondrial membrane to continue cardiolipin synthesis. Fourth, magnesium-dependent phosphatidate cytidylyltransferase catalyzes the conversion of PA into CDP-diacylglycerol. Fifth, CDP-diacylglycerol--glycerol-3-phosphate 3-phosphatidyltransferase synthesizes phosphatidylglycerophosphate (PGP). Sixth, phosphatidylglycerophosphatase and protein-tyrosine phosphatase dephosphorylates PGP to form phosphatidylglycerol (PG). Last, cardiolipin synthase catalyzes the synthesis of cardiolipin by transferring a phosphatidyl group from a second CDP-diacylglycerol to PG. It requires a divalent metal cation cofactor.

References:
PMID 3027100, PMID 3755721, PMID 3015943, PMID 1721057, PMID 16682971, PMID 16141072